Butanoate metabolism in Acinetobacter baumannii AB 908 13
Subsystem of AGORA2 Acinetobacter baumannii AB 908 13, a genome-scale metabolic model of Acinetobacter baumannii AB 908 13, version 2.01. It holds 12 reactions and 25 genes.

- Acetoacetyl-CoA + Acetate <=> Acetoacetate + Acetyl-CoA in the cytosol. Acetyl-CoA:acetoacetyl-CoA transferase, reversible (EC 2.8.3.8), encoded by B763_RS0118715 and unknown gene.
- (R)-Acetoin + CoA + NAD+ <=> Acetaldehyde + Acetyl-CoA + H+ + NADH in the cytosol. acetoin dehydrogenase complex (EC 2.3.1.190), encoded by B763_RS0118880 and B763_RS0118885 and B763_RS0118875 and B763_RS0118890.
- Acetate + Butanoyl-CoA <=> Acetyl-CoA + Butyrate in the cytosol. Acetyl-CoA:butyrate-CoA transferase, reversible (EC 2.8.3.8), encoded by B763_RS0118715 and unknown gene.
- H+ + trans-Hex-2-enoyl-CoA + NADH <=> Hexanoyl-CoA (n-C6:0CoA) + NAD+ in the cytosol. acyl-CoA dehydrogenase (hexanoyl-CoA) (EC 1.3.8.1), encoded by B763_RS0101210 or B763_RS0118040 or B763_RS0103345 or B763_RS0109570 or B763_RS0106855 or B763_RS0116340.
- R R 2 3 Butanediol + NAD+ <=> (R)-Acetoin + H+ + NADH in the cytosol. R R butanediol dehydrogenase (EC 1.1.1.4), encoded by B763_RS0118865.
- Hydroxymethylglutaryl-CoA => Acetoacetate + Acetyl-CoA in the cytosol. Hydroxymethylglutaryl-CoA lyase (EC 4.1.3.4), encoded by B763_RS0108435 or B763_RS0108185.
- D-Malate + NAD+ => CO2 + NADH + Pyruvate in the cytosol. malate decarboxylating oxidoreductase (decarboxylating) (EC 1.1.1.83), encoded by B763_RS0104125 and B763_RS0104125.
- Acetoacetyl-CoA + H+ + NADPH => (S)-3-hydroxybutanoyl-CoA(4-) + NADP+ in the cytosol. acetoacetyl-CoA reductase reversible, encoded by B763_RS0108255.
- (S)-3-hydroxybutanoyl-CoA(4-) <=> (R)-3-hydroxybutanoyl-CoA(4-) in the cytosol. (S)-3-Hydroxybutanoyl-coa[c] 3-epimerase (EC 5.1.2.3), encoded by B763_RS0115600 or B763_RS0116990.
- (S,S)-2,3-Butanediol + NAD+ <=> (S)-Acetoin + H+ + NADH in the cytosol. (S,S)-Butane-2,3-diol:NAD+ oxidoreductase (EC 1.1.1.76), encoded by B763_RS0118865 or B763_RS0118870.
- crotonoyl-CoA(4-) + H+ + NADH <=> Butanoyl-CoA + NAD+ in the cytosol. acyl-CoA dehydrogenase (butanoyl-CoA) (EC 1.3.8.1), encoded by (B763_RS0109570 or B763_RS0106855 or B763_RS0103345 or B763_RS0116340 or B763_RS0101210 or B763_RS0118040) or (B763_RS0100750 or B763_RS0108240 or B763_RS0106030 or B763_RS0108295 or B763_RS0118225).
- Butanoyl-CoA + FAD => crotonoyl-CoA(4-) + FADH2 in the cytosol. acyl-CoA dehydrogenase (butanoyl-CoA), encoded by B763_RS0108165.